Reactions with no subsystem in Phocaeicola vulgatus ATCC 8482 (part 2 of 2)
Subsystem of Generated by homology with MetaCyc database (JunGeng/Microbiota-D3), a genome-scale metabolic model of Phocaeicola vulgatus ATCC 8482. It holds 258 reactions and 254 genes.

124. murein transpeptidase;peptidoglycan DD transpeptidase, EC 3.4.16.4
   2 a peptidoglycan dimer (meso-diaminopimelate containing) => a peptidoglycan with D,D cross-links (meso-diaminopimelate containing) + D-alanine  (system)
   Genes: mrdA [WP_011965353.1]
   Evidence: PMID 11555614

125. transport of succinate;succinate:H+ symporter;succinate transporter
   <=>
   Genes: BVU_RS05755 [WP_005844072.1]

126. succinate:fumarate antiporter;fumarate:succinate antiporter
   <=>
   Genes: BVU_RS14050 [WP_011965736.1]

127. tRNA m6A37 methyltransferase, EC 2.1.1.223
   S-Adenosyl-L-methionine + Val-tRNA1-Adenine37 => S-adenosyl-L-homocysteine + H+ + Val-tRNA1-N6-MeAdenine37  (system)
   Genes: BVU_RS15955 [WP_005842277.1]

128. D-tartrate:succinate antiporter
   <=>
   Genes: BVU_RS14050 [WP_011965736.1]

129. tRNA adenosine34 deaminase
   H+ + H2O + [tRNAArg2]-adenosine34 => ammonium + Hypoxanthine-37-In-tRNA-Alanines  (system)
   Genes: BVU_RS09530 [WP_005839880.1]

130. Zn2+ ABC transporter
   ATP + H2O => ADP + H+ + phosphate  (system)
   Genes: BVU_RS05575 [WP_005844145.1]

131. putrescine/spermidine ABC transporter
   ATP + H2O => ADP + H+ + phosphate  (system)
   Genes: BVU_RS17845 [WP_005839542.1] or BVU_RS17855 [WP_012055762.1] or WP_085930138.1

132. 16S rRNA m5C1407 methyltransferase, EC 2.1.1.178
   16S-rRNA-cytosine1407 + S-Adenosyl-L-methionine => 16S-rRNA-5-O-methylcytosine1407 + S-adenosyl-L-homocysteine + H+  (system)
   Genes: BVU_RS09905 [WP_011965389.1]

133. levodione reductase
   levodione + NADH + H+ => (4R,6R)-actinol + NAD+  (system)
   Genes: BVU_RS06375 [WP_005838725.1]

134. 16S rRNA 2'-O-ribose C1402 methyltransferase, EC 2.1.1.198
   16S rRNA cytosine + S-Adenosyl-L-methionine => 16S-rRNA-2-O-methylcytidine1402 + S-adenosyl-L-homocysteine + H+  (system)
   Genes: rsmI [WP_005842662.1]

135. tRNA m2A37 methyltransferase
   2 Reduced-2Fe-2S-Ferredoxins + 2 S-Adenosyl-L-methionine + 16S -rRNA adenine => S-adenosyl-L-homocysteine + 5'-deoxyadenosine + L-methionine + 2 Oxidized-2Fe-2S-Ferredoxins + 2-O-methyladenosine1067 in 23S rRNA  (system)
   Genes: rlmN [WP_005847329.1]

136. 16S rRNA m62A1518,m62A1519 dimethyltransferase, EC 2.1.1.182
   16S-rRNA-adenine1518-adenine1519 + 4 S-Adenosyl-L-methionine => 16S-rRNA-N6-dimethyladenine1518-1519 + 4 S-adenosyl-L-homocysteine + 4 H+  (system)
   Genes: rsmA [WP_005849048.1]

137. deoxycholate efflux pump
   =>
   Genes: BVU_RS01200 [WP_005845553.1] or BVU_RS01620 [WP_005852982.1] or BVU_RS00310 [WP_011964605.1] or BVU_RS08505 [WP_011965257.1] or BVU_RS08510 [WP_011965258.1] or BVU_RS09440 [WP_011965367.1]

138. quinol:hydrogen peroxide oxidoreductase
   6-decylubiquinol + hydrogen peroxide <=> 6-decylubiquinone + 2 H2O  (system)
   Genes: cydB [WP_005843399.1]

139. cobinamide ABC transporter
   ATP + H2O => ADP + H+ + phosphate  (system)
   Genes: BVU_RS15520 [WP_008668681.1] or BVU_RS10400 [WP_011965427.1]

140. beta-D-galactopyranosyl-(1rarr6)-D-galactopyranose 1,6-beta-galactosidase
   beta-D-galactopyranosyl-(1rarr6)-D-galactopyranose + H2O => 2 Galactose  (system)
   Genes: BVU_RS02535 [WP_011964771.1]

141. beta-D-galactopyranosyl-(1rarr3)-D-galactopyranose 1,3-beta-galactosidase, EC 3.2.1.145
   beta-D-galactopyranosyl-(1rarr3)-D-galactopyranose + H2O => 2 Galactose  (system)
   Genes: BVU_RS02535 [WP_011964771.1]

142. p-nitrophenyl-beta-D-galactoside beta-galactosidase, EC 3.2.1.23
   p-nitrophenyl-beta-D-galactoside + H2O => Galactose + 4-nitrophenol + H+  (system)
   Genes: BVU_RS02535 [WP_011964771.1]

143. 1,2-alpha-L-arabinofuranosidase, EC 3.2.1.55
   Branched-L-arabinans + H2O => Alpha-1-3-Branched-Arabinans + alpha-L-arabinofuranose  (system)
   Genes: BVU_RS20320 [WP_005847120.1]

144. arabinan (1rarr3)-alpha-L-arabinofuranosidase;1,3-alpha-L-arabinofuranosidase, EC 3.2.1.55
   Alpha-1-3-Branched-Arabinans + H2O => 1-5-L-Arabinooligosaccharides + alpha-L-arabinofuranose  (system)
   Genes: BVU_RS20320 [WP_005847120.1]

145. 16S rRNA m4C1402 methyltransferase, EC 2.1.1.199
   16S rRNA cytosine + S-Adenosyl-L-methionine => 16S-rRNA-N4-methylcytidine1402 + S-adenosyl-L-homocysteine + H+  (system)
   Genes: rsmH [WP_005845329.1]

146. 23S rRNA m2A2503 methyltransferase, EC 2.1.1.192
   23S-rRNA-adenine-2503 + 2 Reduced-2Fe-2S-Ferredoxins + 2 S-Adenosyl-L-methionine => 23S-rRNA-2-methyladenine2503 + S-adenosyl-L-homocysteine + 5'-deoxyadenosine + L-methionine + 2 Oxidized-2Fe-2S-Ferredoxins  (system)
   Genes: rlmN [WP_005847329.1]

147. 23S rRNA m5U1939 methyltransferase, EC 2.1.1.190
   23S-rRNA-uracil-1939 + S-Adenosyl-L-methionine => 23S-rRNA 5-methyluridine + S-adenosyl-L-homocysteine + H+  (system)
   Genes: rlmD [WP_012055638.1]

148. Cd2+:H+ antiporter
   <=>
   Genes: BVU_RS05510 [WP_011965038.1]

149. export of Ag+
   =>
   Genes: BVU_RS18970 [WP_005842148.1] or BVU_RS01225 [WP_008667826.1] or BVU_RS08515 [WP_008667889.1] or BVU_RS01625 [WP_011964708.1] or BVU_RS10310 [WP_011965418.1] or BVU_RS18040 [WP_080510718.1]

150. 23S rRNA 2'-O-ribose G2251 methyltransferase, EC 2.1.1.185
   23S-rRNA-guanine-2551 + S-Adenosyl-L-methionine => 2-O-methylguanosine2251 in 23S rRNA + S-adenosyl-L-homocysteine + H+  (system)
   Genes: rlmB [WP_005847884.1]

151. a 3-oxo-Delta4-steroid 5alpha-reductase, EC 1.3.1.22
   3-Oxo-Delta-4-Steroids + NADPH + H+ => 3-Oxo-5-Alpha-Steroids + NADP+  (system)
   Genes: BVU_RS09955 [WP_008667760.1]

152. chloride:H+ antiporter;chloride:H+ antiporter ClcA
   <=>
   Genes: BVU_RS12210 [WP_011965599.1]

153. 23S rRNA m5C1962 methyltransferase, EC 2.1.1.191
   23S-rRNA-cytosine-1962 + S-Adenosyl-L-methionine => 23S-rRNA-5-methylcytosine1962 + S-adenosyl-L-homocysteine + H+  (system)
   Genes: BVU_RS18165 [WP_005839352.1]

154. Li+:H+ antiporter
   <=>
   Genes: nhaA [WP_007846505.1]

155. 23S rRNA m2G2445 methyltransferase, EC 2.1.1.173
   23S-rRNA-guanine-2445 + S-Adenosyl-L-methionine => 23S-RRNA-N2-METHYLGUANINE2445 + S-adenosyl-L-homocysteine + H+  (system)
   Genes: BVU_RS05530 [WP_005844163.1]

156. N-acetyl-DL-methionine transport
   ATP + H2O => ADP + H+ + phosphate  (system)
   Genes: BVU_RS02300 [WP_005840227.1]

157. transport of beta-D-galactofuranose
   ATP + H2O => ADP + H+ + phosphate  (system)
   Genes: BVU_RS08470 [WP_011965253.1]

158. transport of L-lyxose
   <=>
   Genes: rhaT [WP_005850740.1]

159. Fe2+ transporter
   =>
   Genes: feoB [WP_005847890.1]

160. norfloxacin:Na+ antiport
   <=>
   Genes: BVU_RS01930 [WP_008667662.1]

161. L-cysteine exporter
   ATP + H2O => ADP + H+ + phosphate  (system)
   Genes: BVU_RS20825 [WP_008782176.1]

162. Fe2+:H+ symporter
   <=>
   Genes: BVU_RS13800 [WP_005843268.1]

163. Mn2+ exporter
   =>
   Genes: BVU_RS13245 [WP_011965660.1]

164. transport of L-glutamate, EC 7.4.2.1
   ATP + H2O => ADP + H+ + phosphate  (system)
   Genes: WP_005851644.1 or WP_005852525.1

165. Zn2+:H+ antiporter
   <=>
   Genes: BVU_RS05510 [WP_011965038.1]

166. cobalamin adenosyltransferase, EC 2.5.1.17
   2 ATP + 2 cob(II)alamin + Reduced-Flavoproteins => 2 adenosylcobalamin + Oxidized-Flavoproteins + 2 triphosphate + 2 H+  (system)
   Genes: BVU_RS07430 [WP_005845453.1] or BVU_RS15700 [WP_008668718.1]

167. ethidium efflux pump
   =>
   Genes: BVU_RS18960 [WP_005842144.1] or BVU_RS01615 [WP_005845172.1] or BVU_RS01235 [WP_005845567.1] or BVU_RS01620 [WP_005852982.1] or BVU_RS01230 [WP_011964673.1] or BVU_RS08505 [WP_011965257.1]

168. fucose:H+ symporter
   <=>
   Genes: fucP [WP_005843574.1] or BVU_RS13120 [WP_005847347.1] or fucP [WP_008668518.1] or BVU_RS18245 [WP_012055794.1]

169. transport of L-aspartate;L-aspartate:H+ symporter;aspartate transport
   <=>
   Genes: BVU_RS05755 [WP_005844072.1]

170. transport of ferric enterobactin
   ATP + H2O => ADP + H+ + phosphate  (system)
   Genes: BVU_RS10395 [WP_011965426.1]

171. transport of L-aspartate, EC 7.4.2.1
   ATP + H2O => ADP + H+ + phosphate  (system)
   Genes: WP_005851644.1 or WP_005852525.1

172. decanoate efflux pump
   =>
   Genes: BVU_RS18960 [WP_005842144.1] or BVU_RS01615 [WP_005845172.1] or BVU_RS01235 [WP_005845567.1] or BVU_RS01230 [WP_011964673.1]

173. (2S)-2-isopropylmalate hydro-lyase (2-isopropylmaleate-forming);AT2G43090.1, EC 4.2.1.33
   (2R,3S)-3-isopropylmalate <=> (2S)-2-isopropylmalate  (system)
   Genes: leuC [WP_005840840.1] or leuD [WP_005848913.1]

174. xanthine:H+ symporter XanQ;xanthine:H+ symporter XanP
   <=>
   Genes: BVU_RS12745 [WP_011965637.1]

175. putrescine/spermidine ABC transporter;transport of putresince
   ATP + H2O => ADP + H+ + phosphate  (system)
   Genes: BVU_RS17845 [WP_005839542.1] or BVU_RS17855 [WP_012055762.1] or WP_085930138.1 or WP_085938698.1

176. novobiocin efflux pump
   =>
   Genes: BVU_RS01200 [WP_005845553.1] or BVU_RS00310 [WP_011964605.1] or BVU_RS09440 [WP_011965367.1]

177. (S)-lactate transporter
   <=>
   Genes: BVU_RS13635 [WP_016270256.1]

178. Fe2+:H+ antiporter
   <=>
   Genes: BVU_RS05510 [WP_011965038.1]

179. vitamin B12 ABC transporter
   ATP + H2O => ADP + H+ + phosphate  (system)
   Genes: BVU_RS15520 [WP_008668681.1] or BVU_RS10400 [WP_011965427.1]

180. export of Cu+
   =>
   Genes: BVU_RS18970 [WP_005842148.1] or BVU_RS01225 [WP_008667826.1] or BVU_RS08515 [WP_008667889.1] or BVU_RS01625 [WP_011964708.1] or BVU_RS10310 [WP_011965418.1] or BVU_RS18040 [WP_080510718.1]

181. Cu+ exporting P-type ATPase
   ATP + H2O => ADP + H+ + phosphate  (system)
   Genes: BVU_RS15235 [WP_008781508.1]

182. methionine transport
   ATP + H2O => ADP + H+ + phosphate  (system)
   Genes: BVU_RS02300 [WP_005840227.1]

183. cefoperazone ABC exporter, EC 7.6.2.2
   ATP + H2O => ADP + H+ + phosphate  (system)
   Genes: WP_005842065.1

184. Na+:H+ antiporter;Na+ : H+ antiporter
   <=>
   Genes: nhaA [WP_007846505.1]

185. fumarate transporter;transport of fumarate
   <=>
   Genes: BVU_RS05755 [WP_005844072.1]

186. L-methionine S-oxide transport
   ATP + H2O => ADP + H+ + phosphate  (system)
   Genes: BVU_RS02300 [WP_005840227.1]

187. beta-D-galactofuranosidase
   p-nitrophenyl-beta-D-galactofuranoside + H2O => D-Galf + 4-nitrophenol + H+  (system)
   Genes: BVU_RS11195 [WP_011965526.1]

188. galactofuranosemannan beta-D-galactofuranosidase
   Galactofuranosemannans + 5 H2O => Aspergilus-galactomannan-core + 5 D-Galf  (system)
   Genes: BVU_RS11195 [WP_011965526.1]

189. L-arabinose exporter
   <=>
   Genes: araJ [WP_011965152.1]

190. tetraphenylphosphonium:Na+ antiport
   <=>
   Genes: BVU_RS01930 [WP_008667662.1]

191. L-amino acid exporter
   =>
   Genes: BVU_RS06915 [WP_005838876.1]

192. Zn2+-exporting ATPase
   ATP + H2O => ADP + H+ + phosphate  (system)
   Genes: BVU_RS12510 [WP_005847412.1]

193. transport of a quarternary amine
   ATP + H2O => ADP + H+ + phosphate  (system)
   Genes: BVU_RS16450 [WP_005841255.1] or BVU_RS16445 [WP_005852472.1]

194. M-antigen undecaprenyl disphosphate flippase
   =>
   Genes: BVU_RS04475 [WP_005850555.1]

195. gentamicin efflux pump
   =>
   Genes: BVU_RS18960 [WP_005842144.1] or BVU_RS01235 [WP_005845567.1] or BVU_RS18035 [WP_008669550.1] or BVU_RS18965 [WP_012055900.1]

196. xanthosine:H+ symporter XapB
   <=>
   Genes: BVU_RS18120 [WP_012055782.1]

197. ferric dihyroxybenzoylserine outer membrane transporter
   =>
   Genes: BVU_RS11040 [WP_005848805.1]

198. flavin mononucleotide (FMN) export
   =>
   Genes: BVU_RS08260 [WP_005839178.1]

199. transport of ferric dicitrate
   ATP + H2O => ADP + H+ + phosphate  (system)
   Genes: WP_080510711.1

200. enterobactin efflux pump
   =>
   Genes: BVU_RS18960 [WP_005842144.1] or BVU_RS01615 [WP_005845172.1] or BVU_RS01235 [WP_005845567.1] or BVU_RS01230 [WP_011964673.1]

201. K+ transporter Kup;K+ transporter TrkH;K+ transporter TrkG
   <=>
   Genes: BVU_RS08950 [WP_005842856.1] or BVU_RS18955 [WP_012055899.1]

202. L-glutamate:4-aminobutyrate antiporter
   <=>
   Genes: gadC [WP_012055932.1]

203. trans-4-hydroxy-L-proline dehydratase, EC 4.2.1.172
   trans-4-hydroxy-L-proline => (S)-1-pyrroline-5-carboxylate + H+ + H2O  (system)
   Genes: WP_032944228.1

204. malate:succinate antiporter;succinate:malate antiporter
   <=>
   Genes: BVU_RS14050 [WP_011965736.1]

205. transport of proline
   ATP + H2O => ADP + H+ + phosphate  (system)
   Genes: BVU_RS16450 [WP_005841255.1] or BVU_RS16445 [WP_005852472.1]

206. acriflavine efflux pump;acriflavin efflux pump
   =>
   Genes: BVU_RS18960 [WP_005842144.1] or BVU_RS01615 [WP_005845172.1] or BVU_RS01235 [WP_005845567.1] or BVU_RS01230 [WP_011964673.1] or BVU_RS08510 [WP_011965258.1]

207. calmodulin-stimulated calcium-ATPase;plastid envelope ATPase;calcium-transporting ATPase;plasma membrane calcium-transporting ATPase;plasma membrane Ca2+-ATPase
   ATP + H2O => ADP + H+ + phosphate  (system)
   Genes: BVU_RS06590 [WP_011965131.1]

208. glycolate transporter
   <=>
   Genes: BVU_RS13635 [WP_016270256.1]

209. (R)-lactate transporter
   <=>
   Genes: BVU_RS13635 [WP_016270256.1]

210. beta-isopropylmalate dehydrogenase;3-isopropylmalate dehydrogenase (decarboxylating), EC 1.1.1.85
   (2R,3S)-3-isopropylmalate + NAD+ => 4-methyl-2-oxopentanoate + CO2 + NADH  (system)
   Genes: leuB [WP_005840846.1]

211. pyruvate:H+ symporter
   <=>
   Genes: BVU_RS00450 [WP_005851068.1]

212. type 3 precursor disaccharide alpha-(1,2)-fucosyltransferase;GDP-Fuc:beta-D-Gal-1,3-alpha-D-GalNAc alpha-1,2-fucosyltransferase, EC 2.4.1.308
   GDP-beta-L-fucose + beta-D-Galactosyl-1,3-N-acetyl-D-galactosaminyl-R => GDP + H+ + Type-3-H-Antigen  (system)
   Genes: BVU_RS17320 [WP_007835151.1]

213. deoxycholate:Na+ antiport
   <=>
   Genes: BVU_RS01930 [WP_008667662.1]

214. UDP-Gal:alpha-D-GlcNAc-diphosphoundecaprenol alpha-1,3-galactosyltransferase, EC 2.4.1.343
   N-acetyl-alpha-D-glucosaminyldiphospho-ditrans,octacis-undecaprenol + UDP-alpha-D-galactose => alpha-D-galactosyl-(1rarr3)-N-acetyl-alpha-D-glucosaminyl-diphospho-ditrans,octacis-undecaprenol + H+ + UDP  (system)
   Genes: BVU_RS17295 [WP_012055719.1]

215. flavin adenine dinucleotide (FAD) export
   =>
   Genes: BVU_RS08260 [WP_005839178.1]

216. (S)-2-hydroxybutanoate transporter
   <=>
   Genes: BVU_RS13635 [WP_016270256.1]

217. transport of alpha-D-galactofuranose
   ATP + H2O => ADP + H+ + phosphate  (system)
   Genes: BVU_RS08470 [WP_011965253.1]

218. ribonucleoside triphosphate reductase activase
   Reduced-flavodoxins + Ribonuc-tri-P-reductases-inactive + S-Adenosyl-L-methionine => 5'-deoxyadenosine + FMNH + L-methionine + H+ + Ribonuc-tri-P-reductases-active  (system)
   Genes: nrdG [WP_005838696.1]

219. methionine transport
   ATP + H2O => ADP + H+ + phosphate  (system)
   Genes: BVU_RS02300 [WP_005840227.1]

220. Mn2+:H+ symporter
   <=>
   Genes: BVU_RS13800 [WP_005843268.1]

221. TatABCE protein export complex
   =>
   Genes: tatC [WP_005852112.1]

222. transport of D-xylose
   <=>
   Genes: xylE [WP_005847080.1] or BVU_RS03810 [WP_011964891.1]

223. K+ transporting ATPase
   ATP + H2O => ADP + H+ + phosphate  (system)
   Genes: kdpB [WP_005841244.1] or kdpA [WP_005841245.1] or BVU_RS16420 [WP_012055618.1]

224. alkyl hydroperoxide reductase
   Alkyl-Hydro-Peroxides + NADH + H+ => Alcohols + NAD+ + H2O  (system)
   Genes: ahpC [WP_007839044.1] or ahpF [WP_011964915.1]

225. chenodeoxycholate efflux pump
   =>
   Genes: BVU_RS18960 [WP_005842144.1] or BVU_RS01615 [WP_005845172.1] or BVU_RS01235 [WP_005845567.1] or BVU_RS01230 [WP_011964673.1]

226. L-galacto-1,5-lactonase
   L-galactono-1,5-lactone + H2O => aldehydo-L-galactonate + H+  (system)
   Genes: lgaB [WP_005843576.1]
   Evidence: PMID 24963813

227. lactulose galactohydrolase
   lactulose + H2O => D-Fructose + beta-D-galactopyranose  (system)
   Genes: lacZ [WP_008667581.1] or lacZ [WP_011964701.1] or BVU_RS01990 [WP_011964735.1] or BVU_RS02730 [WP_011964789.1] or WP_011964995.1 or lacZ [WP_011965157.1] or BVU_RS13550 [WP_011965701.1] or galB [WP_012056027.1]

228. uridine kinase, EC 2.7.1.48
   GTP + uridine => GDP + H+ + UMP  (system)
   Genes: udk [WP_008671116.1]

229. protein deglycase;a [protein]-L-cysteine-S-1-hydroxypropan-2-one deglycase, EC 3.5.1.124
   Protein-Cysteine-Hemithioacetal + H2O => (R)-lactate + PROT-CYS + H+  (system)
   Genes: BVU_RS02425 [WP_005840787.1]

230. O6-alkylguanine-DNA-alkyltransferase;O-6-methylguanine-DNA methyltransferase, EC 2.1.1.63
   DNA (CONTAINING 6-O-METHYLGUANINE) + PROT-CYS => DNA-Guanines + Protein-S-methyl-L-cysteine  (system)
   Genes: BVU_RS16215 [WP_012055607.1]

231. O4-methylthymine-DNA methyltransferase;O-4-methylthymine-DNA methyltransferase, EC 2.1.1.63
   CPD-19186 + PROT-CYS => Protein-S-methyl-L-cysteine + a thymine in DNA  (system)
   Genes: BVU_RS16215 [WP_012055607.1]

232. protein deglycase;L-lysine-N-1-hydroxypropan-2-one deglycase, EC 3.5.1.124
   N(6)-(1-hydroxy-2-oxopropyl)-L-lysine residue + H2O => (R)-lactate + Protein-L-lysine  (system)
   Genes: BVU_RS02425 [WP_005840787.1]

233. L-arginine-N-1-hydroxypropan-2-one deglycase;protein deglycase, EC 3.5.1.124
   N(omega)-(1-hydroxy-2-oxopropyl)-L-arginine residue + H2O => (R)-lactate + H+ + Protein-L-Arginines  (system)
   Genes: BVU_RS02425 [WP_005840787.1]

234. tryptophan synthase, EC 4.2.1.20
   (1S,2R)-1-C-(indol-3-yl)glycerol 3-phosphate + L-serine => D-glyceraldehyde 3-phosphate + L-tryptophan + H2O  (system)
   Genes: trpB [WP_005839791.1]

235. alpha1,2-colitosyltransferase, EC 2.4.1.341
   Lacto-N-biose + GDP-beta-colitose => alpha-colitosyl-(1rarr2)-beta-D-galactosyl-(1rarr3)-N-acetyl-D-glucosamine + GDP + H+  (system)
   Genes: BVU_RS16160 [WP_005843472.1]

236. alpha1,2-colitosyltransferase, EC 2.4.1.341
   beta-D-galactosyl-[1rarr3]-N-acetyl-beta-D-glucosaminyl-[1rarr3]-alpha-D-galactosyl-[1rarr3]-N-acetyl-D-galactosamine + GDP-beta-colitose => alpha-L-colitosyl-[1rarr2]-beta-D-galactosyl-[1rarr3]-N-acetyl-beta-D-glucosaminyl-[1rarr3]-alpha-D-galactosyl-[1rarr3]-N-acetyl-D-galactosamine + GDP + H+  (system)
   Genes: BVU_RS16160 [WP_005843472.1]

237. short chain acyl-CoA synthetase (transporting);fatty acyl-CoA synthetase (transporting), EC 6.2.1.3
   ATP + CoA + CPD66-39 => AMP + diphosphate + Saturated-Fatty-Acyl-CoA  (system)
   Genes: BVU_RS19410 [WP_005851623.1]
   Evidence: PMID 10328825, 12966144, 12034706

238. H+-exporting diphosphatase;vacuolar H+-PPase, EC 7.1.3.1
   diphosphate + H2O => H+ + 2 phosphate  (system)
   Genes: BVU_RS11470 [WP_005846125.1]

239. transport of lipopolysaccharide
   ATP + H2O => ADP + H+ + phosphate  (system)
   Genes: lptB [WP_005852797.1]

240. endolytic murein transglycosylase, EC 4.2.2.n2
   a nascent peptidoglycan (meso-DAP containing) => a mature peptidoglycan strand with 1,6-anhydro-MurNAc terminus + a nascent peptidoglycan (meso-DAP containing) with GlcNAc terminus  (system)
   Genes: mltG [WP_012055998.1]

241. peptidoglycan lytic endotransglycosylase, EC 4.2.2.n2
   a mature peptidoglycan (meso-diaminopimelate containing) => a mature peptidoglycan strand with GlcNAc terminus + a mature peptidoglycan strand with 1,6-anhydro-MurNAc terminus  (system)
   Genes: BVU_RS09685 [WP_005845800.1]

242. purine nucleoside phosphorylase;purine-nucleoside:phosphate ribosyltransferase, EC 2.4.2.1
   phosphate + Purine-Ribonucleosides <=> Purine-Bases + alpha-D-ribose-1-phosphate  (system)
   Genes: BVU_RS08145 [WP_005845051.1]

243. selenocysteine lyase, EC 4.4.1.16
   A(H2) + L-selenocysteine => an oxidized electron carrier + L-alanine + 2 H+ + selenide  (system)
   Genes: BVU_RS06885 [WP_005838864.1]

244. ribonucleoside-diphosphate kinase;nucleoside diphosphate kinase, EC 2.7.4.6
   ATP + Nucleoside-Diphosphates => ADP + Nucleoside-Triphosphates  (system)
   Genes: ndk [WP_005840793.1]

245. nucleoside triphosphate pyrophosphohydrolase, EC 3.6.1.9
   Nucleoside-Triphosphates + H2O => Nucleoside-Monophosphates + diphosphate + H+  (system)
   Genes: WP_085930165.1

246. methylglyoxal synthase, EC 4.2.3.3
   glycerone phosphate => methylglyoxal + phosphate  (system)
   Genes: BVU_RS17620 [WP_004295275.1]

247. 4-deoxy-beta-D-gluc-4-enuronosyl-(1,43)-N-acetyl--D-galactosamine 6-sulfate hydrolase
   4-deoxy-beta-D-gluc-4-enuronosyl-(1,4)-N-acetyl--D-galactosamine 6-sulfate + H2O => N-acetyl-D-galactosamine 6-O-sulfate + 4-deoxy-L-threo-hex-4-enopyranuronate  (system)
   Genes: BVU_RS08890 [WP_005842882.1] or BVU_RS00585 [WP_005843064.1] or BVU_RS00695 [WP_011964631.1]

248. 4-deoxy-beta-D-gluc-4-enuronosyl-(1,4)-N-acetyl-D-galactosamine hydrolase
   4-deoxy-beta-D-gluc-4-enuronosyl-(1,4)-N-acetyl-D-galactosamine + H2O => 4-deoxy-L-threo-hex-4-enopyranuronate + N-acetyl-D-galactosamine  (system)
   Genes: BVU_RS08890 [WP_005842882.1] or BVU_RS00585 [WP_005843064.1] or BVU_RS00695 [WP_011964631.1]

249. maltose O-acetyltransferase, EC 2.3.1.79
   acetyl-CoA + Maltose => CoA + 6-O-acetyl-alpha-D-glucopyranosyl-(1rarr4)-D-glucose  (system)
   Genes: BVU_RS07600 [WP_005845040.1] or BVU_RS16465 [WP_012055622.1]

250. polyphenol oxidase
   2 syringaldazine + oxygen => 2 tetramethoxy azobismethylene quinine + 2 H2O  (system)
   Genes: pgeF [WP_005839604.1]

251. pNP-alpha-L-rhamnoside alpha-L-rhamnosidase, EC 3.2.1.40
   p-nitrophenyl-alpha-L-rhamnopyranoside + H2O => beta-L-rhamnopyranose + 4-nitrophenol + H+  (system)
   Genes: BVU_RS13745 [WP_011965722.1] or WP_080510705.1

252. hesperidin alpha-L-rhamnosidase, EC 3.2.1.40
   hesperidin + H2O => hesperitin-7-O-beta-D-glucoside + beta-L-rhamnopyranose  (system)
   Genes: BVU_RS13745 [WP_011965722.1] or WP_080510705.1

253. naringin alpha-L-rhamnosidase, EC 3.2.1.40
   naringin + H2O => beta-L-rhamnopyranose + prunin  (system)
   Genes: BVU_RS13745 [WP_011965722.1] or WP_080510705.1

254. protein methylthiotransferase, EC 2.8.4.4
   A(H2) + Asp(-) + 2 S-Adenosyl-L-methionine + S-sulfanyl-[sulfur acceptor] => S-adenosyl-L-homocysteine + an oxidized electron carrier + 5'-deoxyadenosine + L-methionine + 2 H+ + 3-(methylsulfanyl)-L-aspartate residue + Unsulfurated-Sulfur-Acceptors  (system)
   Genes: rimO [WP_012055623.1]

255. cysteine desulfurtrase;cysteine desulfurase;L-cysteine desulfurase, EC 2.8.1.7
   L-cysteine + Unsulfurated-Sulfur-Acceptors => L-alanine + S-sulfanyl-[sulfur acceptor]  (system)
   Genes: BVU_RS06885 [WP_005838864.1]

256. isopentenyl-adenosine tRNA methylthiolase, EC 2.8.4.3
   2-methylthio-N-dimethylallyladenosine37 in tRNA + A(H2) + 2 S-Adenosyl-L-methionine + S-sulfanyl-[sulfur acceptor] => S-adenosyl-L-homocysteine + an oxidized electron carrier + 5'-deoxyadenosine + 2-methylsulfanyl-N6-dimethylallyladenosine37 in tRNA + L-methionine + 2 H+ + Unsulfurated-Sulfur-Acceptors  (system)
   Genes: miaB [WP_005844029.1] or mtaB [WP_005845018.1]

257. ubiquinol:hydrogen peroxide oxidoreductase
   hydrogen peroxide + UQH2 => UQ + 2 H2O  (system)
   Genes: cydB [WP_005843399.1]

258. Na(+)-translocating NADH-quinone reductase, EC 7.2.1.1
   NADH + H+ + UQ => NAD+ + UQH2  (system)
   Genes: BVU_RS19495 [WP_005841499.1] or BVU_RS19485 [WP_005841504.1] or rsxA [WP_005841506.1] or BVU_RS16270 [WP_005843517.1] or BVU_RS16275 [WP_005843519.1] or BVU_RS16285 [WP_005843523.1] or nqrF [WP_005843526.1] or nqrE [WP_012055612.1]